A KEGG organism pathway
Organism: Helicobacter pylori UM066 (Prokaryotes > Bacteria > Campylobacterota > Helicobacter)
The steps and any description are KEGG's general ones. This genome's genes are matched to them by orthology.

Reaction sequence 1 (genes listed for only part of it)
(1) Pyruvate => (S)-2-Acetolactate. Reaction R00226. No gene is listed for this step.
(2) (S)-2-Acetolactate <=> 3-Hydroxy-3-methyl-2-oxobutanoic acid (R05071, EC 1.1.1.86). Catalysed by ketol-acid reductoisomerase: K751_09255.
(3) 3-Hydroxy-3-methyl-2-oxobutanoic acid <=> (R)-2,3-Dihydroxy-3-methylbutanoate. (R)-2,3-Dihydroxy-3-methylbutanoate + NADP+ <=> 3-Hydroxy-3-methyl-2-oxobutanoic acid + NADPH + H+ (R04440, EC 1.1.1.86). Catalysed by ketol-acid reductoisomerase: K751_09255.
* Alternative to steps 2-3: (S)-2-Acetolactate => (R)-2,3-Dihydroxy-3-methylbutanoate. (R)-2,3-Dihydroxy-3-methylbutanoate + NADP+ <=> (S)-2-Acetolactate + NADPH + H+ (R04439, EC 1.1.1.86). Catalysed by ketol-acid reductoisomerase: K751_09255.
(4) (R)-2,3-Dihydroxy-3-methylbutanoate => 3-Methyl-2-oxobutanoic acid. Reaction R04441. No gene is listed for this step.
(5) 3-Methyl-2-oxobutanoic acid => L-Valine. L-Valine + 2-Oxoglutarate <=> 3-Methyl-2-oxobutanoic acid + L-Glutamate (R01214, EC 2.6.1.42). Catalysed by branched-chain amino acid aminotransferase: K751_00435.
(6) New starting compound: 2-Oxobutanoate => (S)-2-Aceto-2-hydroxybutanoate. Reaction R08648. No gene is listed for this step.
(7) (S)-2-Aceto-2-hydroxybutanoate <=> (R)-3-Hydroxy-3-methyl-2-oxopentanoate (R05069, EC 1.1.1.86). Catalysed by ketol-acid reductoisomerase: K751_09255.
(8) (R)-3-Hydroxy-3-methyl-2-oxopentanoate <=> (R)-2,3-Dihydroxy-3-methylpentanoate. (R)-2,3-Dihydroxy-3-methylpentanoate + NADP+ <=> (R)-3-Hydroxy-3-methyl-2-oxopentanoate + NADPH + H+ (R05068, EC 1.1.1.86). Catalysed by ketol-acid reductoisomerase: K751_09255.
(9) (R)-2,3-Dihydroxy-3-methylpentanoate => (S)-3-Methyl-2-oxopentanoic acid. Reaction R05070. No gene is listed for this step.
(10) (S)-3-Methyl-2-oxopentanoic acid => L-Isoleucine. L-Isoleucine + 2-Oxoglutarate <=> (S)-3-Methyl-2-oxopentanoic acid + L-Glutamate (R02199, EC 2.6.1.42). Catalysed by branched-chain amino acid aminotransferase: K751_00435.

Further reactions
* L-Leucine <=> 4-Methyl-2-oxopentanoate. L-Leucine + 2-Oxoglutarate <=> 4-Methyl-2-oxopentanoate + L-Glutamate (R01090, EC 2.6.1.42). Catalysed by branched-chain amino acid aminotransferase: K751_00435.

Name of this pathway: Valine, leucine and isoleucine biosynthesis - Helicobacter pylori UM066
KEGG pathway hpyu00290
Class: Metabolism > Amino acid metabolism
